Porphyrin and chlorophyll metabolism in Acinetobacter baumannii strain 405416.6
Subsystem of iCN718 strain model 405416.6, a genome-scale metabolic model of Acinetobacter baumannii strain 405416.6. It holds 20 reactions and 13 genes.

1. Glutamyl-tRNA reductase, EC 1.2.1.70
   L-Glutamyl-tRNA(Glu) + H+ + Nicotinamide adenine dinucleotide phosphate - reduced → L-Glutamate 1-semialdehyde + Nicotinamide adenine dinucleotide phosphate + TRNA (Glu)  (cytosol)
   Genes: ABAYE2976

2. Glutamate-1-semialdehyde aminotransferase, EC 5.4.3.8
   L-Glutamate 1-semialdehyde → 5-Amino-4-oxopentanoate  (cytosol)
   Genes: ABAYE1011

3. Porphobilinogen synthase, EC 4.2.1.24
   2 5-Amino-4-oxopentanoate → 2 H2O + H+ + Porphobilinogen  (cytosol)
   Genes: ABAYE2909

4. Hydroxymethylbilane synthase, EC 2.5.1.61, 4.3.1.8
   H2O + 4 Porphobilinogen → Hydroxymethylbilane + 4 Ammonium  (cytosol)
   Genes: ABAYE3508

5. Uroporphyrinogen-III synthase, EC 4.2.1.75
   Hydroxymethylbilane → H2O + Uroporphyrinogen III  (cytosol)
   Genes: ABAYE3507

6. Uroporphyrinogen methyltransferase, EC 2.1.1.107
   2 S-Adenosyl-L-methionine + Uroporphyrinogen III ⇌ 2 S-Adenosyl-L-homocysteine + Dihydrosirohydrochlorin + H+  (cytosol)
   Genes: ABAYE0758

7. PC2DHG
   Dihydrosirohydrochlorin + H+ + Nicotinamide adenine dinucleotide phosphate → Nicotinamide adenine dinucleotide phosphate - reduced + Sirohydrochlorin  (cytosol)
   Genes: ABAYE0758

8. Sirohydrochlorin ferrochelatase, EC 4.99.1.4
   Fe2+ + Sirohydrochlorin → 3 H+ + Siroheme C42H36FeN4O16  (cytosol)
   Genes: ABAYE0758

9. Uroporphyrinogen decarboxylase (uroporphyrinogen III), EC 4.1.1.37
   4 H+ + Uroporphyrinogen III → 4 CO2 + Coproporphyrinogen III  (cytosol)
   Genes: ABAYE1106

10. Oxygen Independent coproporphyrinogen-III oxidase, EC 1.3.98.3, 1.3.99.22
   2 S-Adenosyl-L-methionine + Coproporphyrinogen III → 2 CO2 + 2 5'-Deoxyadenosine + 2 L-Methionine + Protoporphyrinogen IX  (cytosol)
   Genes: ABAYE3379

11. Ferrochelatase, EC 4.99.1.1
   Fe2+ + Protoporphyrin → 2 H+ + Protoheme C34H30FeN4O4  (cytosol)
   Genes: ABAYE3393

12. Heme O synthase, EC 2.5.1.-
   Farnesyl diphosphate + H2O + Protoheme C34H30FeN4O4 ⇌ Heme O C49H56FeN4O5 + Diphosphate  (cytosol)
   Genes: ABAYE1385

13. Cob(I)alamin adenosyltransferase, EC 2.5.1.17
   ATP C10H12N5O13P3 + Cob(I)alamin + H+ → Adenosylcobalamin + Inorganic triphosphate  (cytosol)
   Genes: ABAYE0605

14. Cobinamide adenyltransferase, EC 2.5.1.17
   ATP C10H12N5O13P3 + Cobinamide + H+ ⇌ Adenosyl cobinamide + Inorganic triphosphate  (cytosol)
   Genes: ABAYE0605

15. Adenosyl cobinamide kinase, EC 2.7.1.156
   Adenosyl cobinamide + ATP C10H12N5O13P3 → Adenosyl cobinamide phosphate + ADP C10H12N5O10P2 + H+  (cytosol)
   Genes: ABAYE1994

16. Adenosyl cobinamide phosphate guanyltransferase, EC 2.7.7.62
   Adenosyl cobinamide phosphate + GTP C10H12N5O14P3 + H+ → Adenosine-GDP-cobinamide + Diphosphate  (cytosol)
   Genes: ABAYE1994

17. Adenosylcobalamin 5'-phosphate synthase, EC 2.7.8.26
   Adenosine-GDP-cobinamide + N1-(alpha-D-ribosyl)-5,6-dimethylbenzimidazole → Adenosylcobalamin + GMP C10H12N5O8P + H+  (cytosol)
   Genes: ABAYE1990

18. GDOCBIK
   Adenosyl cobinamide + GTP C10H12N5O14P3 → Adenosyl cobinamide phosphate + GDP C10H12N5O11P2 + H+  (cytosol)
   Genes: ABAYE1994

19. Cob(I)yrinic acid a,c-diamide adenosyltransferase, EC 2.5.1.17
   ATP C10H12N5O13P3 + Cob(I)yrinate a,c diamide + H+ ⇌ Adenosyl cobyrinate diamide + Inorganic triphosphate  (cytosol)
   Genes: ABAYE0605

20. Uroporphyrinogen decarboxylase (uroporphyrinogen I), EC 4.1.1.37
   4 H+ + Uroporphyrinogen I ⇌ 4 CO2 + Coproporphyrinogen I  (cytosol)
   Genes: ABAYE1106